# Ribosome biogenesis in eukaryotes - Cupriavidus sp. USMAA2-4
KEGG pathway cuu03008
Organism: Cupriavidus sp. USMAA2-4 (Prokaryotes > Bacteria > Betaproteobacteria > Cupriavidus)
Projected from a reference pathway through KEGG orthologs, so not all of it need apply to this organism.
Class: Genetic Information Processing > Translation

Ribosomes are the cellular factories responsible for making proteins. In eukaryotes, ribosome biogenesis involves the production and correct assembly of four rRNAs and about 80 ribosomal proteins. It requires hundreds of factors not present in the mature particle. In the absence of these proteins, ribosome biogenesis is stalled and cell growth is terminated even under optimal growth conditions. The primary pre-rRNA transcript is assembled into the 90S pre-ribosome, which contains both 40S and 60S assembly factors. Within this complex, the pre-rRNA is cleaved. pre-60S ribosomes are subjected to several sequential processing steps in the nucleoplasm involving numerous assembly intermediates before it is exported to the cytoplasm and matured into the 60S ribosomal subunit. The pre-40S ribosome is matured to the small ribosomal subunit in the cytoplasm by cleavage.

## Genes
  BKK79_17410: ribonuclease III [K03685; EC 3.1.26.3]
  BKK79_16770: oligoribonuclease [K13288; EC 3.1.-.-]
